Porphyrin metabolism - Paenibacillus sp. FSL R5-0912
KEGG pathway paeq00860
Organism: Paenibacillus sp. FSL R5-0912 (Prokaryotes > Bacteria > Bacilli > Paenibacillus)
Derived from the reference map by orthology, which does not show that the pathway is active here.
Class: Metabolism > Metabolism of cofactors and vitamins

[Heme biosynthesis, bacteria, glutamyl-tRNA => coproporphyrin III => heme (module M00926, complete in this genome)]
(1) L-Glutamyl-tRNA(Glu) => (S)-4-Amino-5-oxopentanoate. L-Glutamyl-tRNA(Glu) + NADPH + H+ <=> (S)-4-Amino-5-oxopentanoate + tRNA(Glu) + NADP+ (R04109, EC 1.2.1.70). Catalysed by glutamyl-tRNA reductase: R50912_27085.
(2) (S)-4-Amino-5-oxopentanoate => 5-Aminolevulinate. 5-Aminolevulinate <=> (S)-4-Amino-5-oxopentanoate (R02272, EC 5.4.3.8). Catalysed by glutamate-1-semialdehyde 2,1-aminomutase: R50912_03250, R50912_27050.
(3) 5-Aminolevulinate => Porphobilinogen. 2 5-Aminolevulinate <=> Porphobilinogen + 2 H2O (R00036, EC 4.2.1.24). Catalysed by porphobilinogen synthase: R50912_27055.
(4) Porphobilinogen => Hydroxymethylbilane. 4 Porphobilinogen + H2O <=> Hydroxymethylbilane + 4 Ammonia (R00084, EC 2.5.1.61). Catalysed by hydroxymethylbilane synthase: R50912_27065.
(5) Hydroxymethylbilane => Uroporphyrinogen III. Hydroxymethylbilane <=> Uroporphyrinogen III + H2O (R03165, EC 4.2.1.75). Catalysed by uroporphyrinogen-III synthase: R50912_32050; uroporphyrinogen III methyltransferase / synthase: R50912_27060.
(6) Uroporphyrinogen III => Coproporphyrinogen III. Uroporphyrinogen III <=> Coproporphyrinogen III + 4 CO2 (R03197, EC 4.1.1.37). Catalysed by uroporphyrinogen decarboxylase: R50912_12225, R50912_28490.
(7) Coproporphyrinogen III => Coproporphyrin III. Coproporphyrinogen III + 3 Oxygen <=> Coproporphyrin III + 3 Hydrogen peroxide (R04178, EC 1.3.3.15). Catalysed by protoporphyrinogen/coproporphyrinogen III oxidase: R50912_12235.
(8) Coproporphyrin III => Fe-coproporphyrin III. Fe-coproporphyrin III + 2 H+ <=> Coproporphyrin III + Fe2+ (R11329, EC 4.99.1.9). Catalysed by protoporphyrin/coproporphyrin ferrochelatase: R50912_12230.
(9) Fe-coproporphyrin III => Heme. Fe-coproporphyrin III + 2 Hydrogen peroxide <=> Heme + 2 CO2 + 4 H2O (R11522, EC 1.3.98.5). Catalysed by hydrogen peroxide-dependent heme synthase: R50912_28380.

[Cobalamin biosynthesis, anaerobic, uroporphyrinogen III => sirohydrochlorin => cobyrinate a,c-diamide (module M00924, partly present)]
(1) Uroporphyrinogen III => Precorrin 2. 2 S-Adenosyl-L-methionine + Uroporphyrinogen III <=> 2 S-Adenosyl-L-homocysteine + Precorrin 2 (R03194, EC 2.1.1.107). Catalysed by uroporphyrin-III C-methyltransferase: R50912_16860; uroporphyrinogen III methyltransferase / synthase: R50912_27060.
(2) Precorrin 2 => Sirohydrochlorin. Precorrin 2 + NAD+ <=> Sirohydrochlorin + NADH + H+ (R03947, EC 1.3.1.76). Catalysed by precorrin-2 dehydrogenase: R50912_27075.
(3) Sirohydrochlorin => Cobalt-sirohydrochlorin. Reaction R05807. No gene is listed for this step.
(4) Cobalt-sirohydrochlorin => Cobalt-factor III. Cobalt-sirohydrochlorin + S-Adenosyl-L-methionine <=> Cobalt-factor III + S-Adenosyl-L-homocysteine (R05808, EC 2.1.1.151). Catalysed by precorrin-2/cobalt-factor-2 C20-methyltransferase: R50912_09635.
(5) Cobalt-factor III => Cobalt-precorrin 4. Reaction R11580. No gene is listed for this step.
(6) Cobalt-precorrin 4 => Cobalt-precorrin 5A. Cobalt-precorrin 4 + S-Adenosyl-L-methionine <=> Cobalt-precorrin 5A + S-Adenosyl-L-homocysteine (R05810, EC 2.1.1.271). Catalysed by precorrin-4/cobalt-precorrin-4 C11-methyltransferase: R50912_09640.
(7) Cobalt-precorrin 5A => Cobalt-precorrin 5B. Cobalt-precorrin 5A + H2O <=> Cobalt-precorrin 5B + Acetaldehyde (R07772, EC 3.7.1.12). Catalysed by cobalt-precorrin 5A hydrolase: R50912_09645.
(8) Cobalt-precorrin 5B => Cobalt-precorrin 6. Cobalt-precorrin 5B + S-Adenosyl-L-methionine <=> Cobalt-precorrin 6 + S-Adenosyl-L-homocysteine (R07773, EC 2.1.1.195). Catalysed by cobalt-precorrin-5B (C1)-methyltransferase: R50912_09625.
(9) Cobalt-precorrin 6 => Cobalt-dihydro-precorrin 6. Cobalt-precorrin 6 + NADH + H+ <=> Cobalt-dihydro-precorrin 6 + NAD+ (R05812, EC 1.3.1.106). Catalysed by precorrin-6A/cobalt-precorrin-6A reductase: R50912_09615.
(10) Cobalt-dihydro-precorrin 6 => Cobalt-precorrin 7. Cobalt-dihydro-precorrin 6 + S-Adenosyl-L-methionine <=> Cobalt-precorrin 7 + S-Adenosyl-L-homocysteine + CO2 (R07774, EC 2.1.1.196). Catalysed by precorrin-6B C5,15-methyltransferase / cobalt-precorrin-6B C5,C15-methyltransferase: R50912_09630.
(11) Cobalt-precorrin 7 => Cobalt-precorrin 8. Cobalt-precorrin 7 + S-Adenosyl-L-methionine <=> Cobalt-precorrin 8 + S-Adenosyl-L-homocysteine (R07775, EC 2.1.1.289). Catalysed by precorrin-6B C5,15-methyltransferase / cobalt-precorrin-6B C5,C15-methyltransferase: R50912_09630.
(12) Cobalt-precorrin 8 <=> Cobyrinate (R05814, EC 5.4.99.60). Catalysed by precorrin-8X/cobalt-precorrin-8 methylmutase: R50912_09620.
(13) Cobyrinate => Cob(II)yrinate a,c diamide. Cobyrinate + 2 L-Glutamine + 2 ATP + 2 H2O <=> Cob(II)yrinate a,c diamide + 2 L-Glutamate + 2 ADP + 2 Orthophosphate (R05815, EC 6.3.5.11). Catalysed by cobyrinic acid a,c-diamide synthase: R50912_09650.

[Heme biosynthesis, plants and bacteria, glutamate => heme (module M00121, partly present)]
(1) L-Glutamate => L-Glutamyl-tRNA(Glu). Reaction R05578. No gene is listed for this step.
(2) L-Glutamyl-tRNA(Glu) => (S)-4-Amino-5-oxopentanoate. Reaction R04109 (R50912_27085), as in step 1 of module M00926.
(3) (S)-4-Amino-5-oxopentanoate => 5-Aminolevulinate. Reaction R02272 (R50912_03250, R50912_27050), as in step 2 of module M00926.
(4) 5-Aminolevulinate => Porphobilinogen. Reaction R00036 (R50912_27055), as in step 3 of module M00926.
(5) Porphobilinogen => Hydroxymethylbilane. Reaction R00084 (R50912_27065), as in step 4 of module M00926.
(6) Hydroxymethylbilane => Uroporphyrinogen III. Reaction R03165 (R50912_32050, R50912_27060), as in step 5 of module M00926.
(7) Uroporphyrinogen III => Coproporphyrinogen III. Reaction R03197 (R50912_12225, R50912_28490), as in step 6 of module M00926.
(8) Coproporphyrinogen III => Protoporphyrinogen IX. Coproporphyrinogen III + 2 S-Adenosyl-L-methionine <=> Protoporphyrinogen IX + 2 CO2 + 2 L-Methionine + 2 5'-Deoxyadenosine (R06895, EC 1.3.98.3). Catalysed by oxygen-independent coproporphyrinogen III oxidase: R50912_17965.
(9) Protoporphyrinogen IX => Protoporphyrin. Protoporphyrinogen IX + 3 Oxygen <=> Protoporphyrin + 3 Hydrogen peroxide (R03222, EC 1.3.3.4). Catalysed by protoporphyrinogen/coproporphyrinogen III oxidase: R50912_12235. Alternatively: Protoporphyrinogen IX + 3 Quinone <=> Protoporphyrin + 3 Hydroquinone (R09489, EC 1.3.5.3). Catalysed by menaquinone-dependent protoporphyrinogen oxidase: R50912_18020, R50912_18585.
(10) Protoporphyrin => Heme. Protoporphyrin + Fe2+ <=> Heme + 2 H+ (R00310, EC 4.98.1.1). Catalysed by protoporphyrin/coproporphyrin ferrochelatase: R50912_12230.

[Cobalamin biosynthesis, cobyrinate a,c-diamide => cobalamin (module M00122, partly present)]
(1) Cob(II)yrinate a,c diamide => Adenosyl cobyrinate a,c diamide. 2 ATP + 2 Cob(II)yrinate a,c diamide + [Reduced NADPH---hemoprotein reductase] <=> 2 Triphosphate + 2 Adenosyl cobyrinate a,c diamide + [Oxidized NADPH---hemoprotein reductase] (R12184, EC 2.5.1.17). Catalysed by cob(I)alamin adenosyltransferase: R50912_09515.
(2) Adenosyl cobyrinate a,c diamide => Adenosyl cobyrinate hexaamide. Adenosyl cobyrinate a,c diamide + 4 L-Glutamine + 4 ATP + 4 H2O <=> Adenosyl cobyrinate hexaamide + 4 L-Glutamate + 4 Orthophosphate + 4 ADP (R05225, EC 6.3.5.10). Catalysed by adenosylcobyric acid synthase: R50912_06700.
(3) Adenosyl cobyrinate hexaamide => Adenosyl cobinamide. ATP + Adenosyl cobyrinate hexaamide + (R)-1-Aminopropan-2-ol <=> ADP + Orthophosphate + Adenosyl cobinamide (R07302, EC 6.3.1.10). Catalysed by adenosylcobinamide-phosphate synthase: R50912_06660.
(4) Adenosyl cobinamide => Adenosyl cobinamide phosphate. Adenosyl cobinamide + ATP <=> Adenosyl cobinamide phosphate + ADP (R05221, EC 2.7.1.156). Catalysed by adenosylcobinamide kinase / adenosylcobinamide-phosphate guanylyltransferase: R50912_06690. Alternatively: Adenosyl cobinamide + GTP <=> Adenosyl cobinamide phosphate + GDP (R06558, EC 2.7.1.156). Catalysed by adenosylcobinamide kinase / adenosylcobinamide-phosphate guanylyltransferase: R50912_06690.
  Alternative to steps 3-4: Adenosyl cobyrinate hexaamide => Adenosyl cobinamide phosphate. Adenosyl cobyrinate hexaamide + D-1-Aminopropan-2-ol O-phosphate + ATP <=> Adenosyl cobinamide phosphate + ADP + Orthophosphate (R06529, EC 6.3.1.10). Catalysed by adenosylcobinamide-phosphate synthase: R50912_06660.
(5) Adenosyl cobinamide phosphate => Adenosine-GDP-cobinamide. Adenosyl cobinamide phosphate + GTP <=> Adenosine-GDP-cobinamide + Diphosphate (R05222, EC 2.7.7.62). Catalysed by adenosylcobinamide kinase / adenosylcobinamide-phosphate guanylyltransferase: R50912_06690.
(6) New starting compound: Dimethylbenzimidazole => N1-(5-Phospho-alpha-D-ribosyl)-5,6-dimethylbenzimidazole. Nicotinate D-ribonucleotide + Dimethylbenzimidazole <=> Nicotinate + N1-(5-Phospho-alpha-D-ribosyl)-5,6-dimethylbenzimidazole + H+ (R04148, EC 2.4.2.21). Catalysed by nicotinate-nucleotide--dimethylbenzimidazole phosphoribosyltransferase: R50912_06685.
(7) N1-(5-Phospho-alpha-D-ribosyl)-5,6-dimethylbenzimidazole => alpha-Ribazole. Reaction R04594. No gene is listed for this step.
(8) Adenosine-GDP-cobinamide + alpha-Ribazole => Cobamide coenzyme. Cobamide coenzyme + GMP <=> Adenosine-GDP-cobinamide + alpha-Ribazole (R05223, EC 2.7.8.26). Catalysed by adenosylcobinamide-GDP ribazoletransferase: R50912_06695.

[Cobalamin biosynthesis, aerobic, uroporphyrinogen III => precorrin 2 => cobyrinate a,c-diamide (module M00925, partly present)]
(1) Uroporphyrinogen III => Precorrin 2. Reaction R03194 (R50912_16860, R50912_27060), as in step 1 of module M00924.
(2) Precorrin 2 => Precorrin 3A. S-Adenosyl-L-methionine + Precorrin 2 <=> S-Adenosyl-L-homocysteine + Precorrin 3A + H+ (R03948, EC 2.1.1.130). Catalysed by precorrin-2/cobalt-factor-2 C20-methyltransferase: R50912_09635.
(3) Precorrin 3A => Precorrin 3B. Reaction R05217. No gene is listed for this step.
(4) Precorrin 3B => Precorrin 4. Reaction R05180. No gene is listed for this step.
(5) Precorrin 4 => Precorrin 5. S-Adenosyl-L-methionine + Precorrin 4 <=> S-Adenosyl-L-homocysteine + Precorrin 5 (R05181, EC 2.1.1.133). Catalysed by precorrin-4/cobalt-precorrin-4 C11-methyltransferase: R50912_09640.
(6) Precorrin 5 => Precorrin 6X. Reaction R05219. No gene is listed for this step.
(7) Precorrin 6X => Precorrin 6Y. Precorrin 6Y + NADP+ <=> Precorrin 6X + NADPH + H+ (R05150, EC 1.3.1.54). Catalysed by precorrin-6A/cobalt-precorrin-6A reductase: R50912_09615.
(8) Precorrin 6Y => Precorrin 8X. 2 S-Adenosyl-L-methionine + Precorrin 6Y <=> 2 S-Adenosyl-L-homocysteine + Precorrin 8X + CO2 (R05149, EC 2.1.1.132). Catalysed by precorrin-6B C5,15-methyltransferase / cobalt-precorrin-6B C5,C15-methyltransferase: R50912_09630.
(9) Precorrin 8X <=> Hydrogenobyrinate (R05177, EC 5.4.99.61). Catalysed by precorrin-8X/cobalt-precorrin-8 methylmutase: R50912_09620.
(10) Hydrogenobyrinate => Hydrogenobyrinate a,c diamide. Hydrogenobyrinate + 2 L-Glutamine + 2 ATP + 2 H2O <=> Hydrogenobyrinate a,c diamide + 2 Orthophosphate + 2 L-Glutamate + 2 ADP (R05224, EC 6.3.5.9). Catalysed by cobyrinic acid a,c-diamide synthase: R50912_09650.
(11) Hydrogenobyrinate a,c diamide => Cob(II)yrinate a,c diamide. Reaction R05227. No gene is listed for this step.

[Further reactions]
  Cob(I)yrinate a,c diamide => Adenosyl cobyrinate a,c diamide. Cob(I)yrinate a,c diamide + ATP <=> Adenosyl cobyrinate a,c diamide + Triphosphate (R05220, EC 2.5.1.17). Catalysed by cob(I)alamin adenosyltransferase: R50912_09515.
  Uroporphyrinogen I => Coproporphyrinogen I. Uroporphyrinogen I <=> Coproporphyrinogen I + 4 CO2 (R04972, EC 4.1.1.37). Catalysed by uroporphyrinogen decarboxylase: R50912_12225, R50912_28490.
  Heme => Heme O. Heme + H2O + trans,trans-Farnesyl diphosphate <=> Heme O + Diphosphate (R07411, EC 2.5.1.141). Catalysed by heme o synthase: R50912_28625.
  Heme O => Heme A. Heme O + H2O + 2 Acceptor <=> Heme A + 2 Reduced acceptor (R07412, EC 1.17.99.9). Catalysed by heme a synthase: R50912_28565.
  Heme => 5-Oxo-delta-bilirubin + Fe2+. Heme + 5 Reduced acceptor + 4 Oxygen <=> 5-Oxo-delta-bilirubin + Fe2+ + Formaldehyde + 5 Acceptor + 4 H2O (R10468, EC 1.14.99.48). Catalysed by heme oxygenase (staphylobilin-producing): R50912_32090.
  Cob(I)alamin => Cobamide coenzyme. ATP + Cob(I)alamin <=> Triphosphate + Cobamide coenzyme (R01492, EC 2.5.1.17). Catalysed by cob(I)alamin adenosyltransferase: R50912_09515.
  L-Threonine O-3-phosphate => D-1-Aminopropan-2-ol O-phosphate. L-Threonine O-3-phosphate <=> D-1-Aminopropan-2-ol O-phosphate + CO2 (R06530, EC 4.1.1.81). Catalysed by threonine-phosphate decarboxylase: R50912_06640.
  Cobinamide => Adenosyl cobinamide. ATP + Cobinamide <=> Triphosphate + Adenosyl cobinamide (R07268, EC 2.5.1.17). Catalysed by cob(I)alamin adenosyltransferase: R50912_09515.

[Modules complete in this genome]
  Heme biosynthesis, bacteria, glutamyl-tRNA => coproporphyrin III => heme (M00926)
